NT5024 (franciscozorrilla/melanie_screen_GEMs): Arginine and proline metabolism
Organism: an organism or community that the file does not name
32 reactions and 20 genes.
The model file names no subsystems; reactions are grouped by the subsystem or pathway that their identifiers have in BiGG, VMH, KEGG or MetaCyc, so a group may be only a fragment of its pathway.

- N2-Acetyl-L-ornithine + H2O => Acetate + Ornithine in the cytosol. Acetylornithine deacetylase (EC 3.5.1.16), encoded by NZ_CP089331_1_895.
- Carbamoyl phosphate + Ornithine <=> L-Citrulline + H+ + Phosphate in the cytosol. Ornithine carbamoyltransferase (EC 2.1.3.3), encoded by NZ_CP089331_1_1850 or NZ_CP089331_1_2208 or NZ_CP089331_1_2458.
- L-Aspartate + ATP + L-Citrulline => AMP + N(omega)-(L-Arginino)succinate + H+ + Diphosphate in the cytosol. Argininosuccinate synthase (EC 6.3.4.5), encoded by NZ_CP089331_1_707.
- N(omega)-(L-Arginino)succinate <=> L-Arginine + Fumarate in the cytosol. Argininosuccinate lyase (EC 4.3.2.1), encoded by NZ_CP089331_1_708.
- S-Adenosyl-L-methionine + H+ => S-Adenosylmethioninamine + CO2 in the cytosol. Adenosylmethionine decarboxylase (EC 4.1.1.50), no gene assigned.
- S-Adenosylmethioninamine + Putrescine => 5-Methylthioadenosine + H+ + Spermidine in the cytosol. Spermidine synthase (EC 2.5.1.16), no gene assigned.
- 5-Methylthioadenosine + Phosphate => Adenine + 5-Methylthio-5-deoxy-D-ribose 1-phosphate in the cytosol. 5  methylthioadenosine phosphorylase (EC 2.4.2.28), no gene assigned.
- 5-Methylthio-5-deoxy-D-ribose 1-phosphate <=> 5-Methylthio-5-deoxy-D-ribulose 1-phosphate in the cytosol. 5-methylthioribose-1-phosphate isomerase (EC 5.3.1.23), encoded by NZ_CP089331_1_1328.
- 5-Methylthio-5-deoxy-D-ribulose 1-phosphate => H2O + 2,3-diketo-5-methylthio-1-phosphopentane in the cytosol. 5-Methylthio-5-deoxy-D-ribulose 1-phosphate dehydratase (EC 4.2.1.109), no gene assigned.
- H2O + O2 + 2,3-diketo-5-methylthio-1-phosphopentane => Formate + 2 H+ + Phosphate + 2-keto-4-methylthiobutyrate in the cytosol. 2,3-diketo-5-methylthio-1-phosphopentane degradation reaction, no gene assigned.
- L-Glutamate + 2-keto-4-methylthiobutyrate => 2-Oxoglutarate + L-Methionine in the cytosol. 2-keto-4-methylthiobutyrate transamination (EC 2.6.1.5, 2.6.1.57), encoded by NZ_CP089331_1_2042.
- 4-Aminobutanoate + 2-Oxoglutarate => L-Glutamate + Succinic semialdehyde in the cytosol. 4-aminobutyrate transaminase (EC 2.6.1.19), encoded by NZ_CP089331_1_705.
- Acetyl-CoA + L-Glutamate => N-Acetyl-L-glutamate + Coenzyme A + H+ in the cytosol. N-acetylglutamate synthase (EC 2.3.1.1), encoded by NZ_CP089331_1_31 or NZ_CP089331_1_703.
- N-Acetyl-L-glutamate + ATP => N-Acetyl-L-glutamyl 5-phosphate + ADP in the cytosol. Acetylglutamate kinase (EC 2.7.2.8), encoded by NZ_CP089331_1_704.
- N-Acetyl-L-glutamate 5-semialdehyde + Nicotinamide adenine dinucleotide phosphate + Phosphate <=> N-Acetyl-L-glutamyl 5-phosphate + H+ + Nicotinamide adenine dinucleotide phosphate - reduced in the cytosol. N-acetyl-g-glutamyl-phosphate reductase (EC 1.2.1.38), encoded by NZ_CP089331_1_702.
- N2-Acetyl-L-ornithine + 2-Oxoglutarate <=> N-Acetyl-L-glutamate 5-semialdehyde + L-Glutamate in the cytosol. Acetylornithine transaminase (EC 2.6.1.11), encoded by NZ_CP089331_1_705.
- N-Acetyl-L-glutamate 5-semialdehyde + H2O => Acetate + L-Glutamate 5-semialdehyde in the cytosol. N-acetylornithine deacetylase, encoded by NZ_CP089331_1_895.
- L-Glutamate 5-semialdehyde => 1-Pyrroline-5-carboxylate + H+ + H2O in the cytosol. L-glutamate 5-semialdehyde dehydratase (spontaneous), spontaneous (no gene).
- 1-Pyrroline-5-carboxylate + 2 H+ + Nicotinamide adenine dinucleotide phosphate - reduced => Nicotinamide adenine dinucleotide phosphate + L-Proline in the cytosol. Pyrroline-5-carboxylate reductase (EC 1.5.1.2), encoded by NZ_CP089331_1_761.
- 1-Pyrroline-5-carboxylate + 2 H+ + Nicotinamide adenine dinucleotide - reduced => Nicotinamide adenine dinucleotide + L-Proline in the cytosol. Pyrroline-5-carboxylate reductase(nadh) (EC 1.5.99.8), encoded by NZ_CP089331_1_761.
- ATP + L-Glutamate => ADP + L-Glutamate 5-phosphate in the cytosol. Glutamate 5-kinase (EC 2.7.2.11), encoded by NZ_CP089331_1_1909.
- L-Glutamate 5-phosphate + H+ + Nicotinamide adenine dinucleotide phosphate - reduced => L-Glutamate 5-semialdehyde + Nicotinamide adenine dinucleotide phosphate + Phosphate in the cytosol. Glutamate-5-semialdehyde dehydrogenase (EC 1.2.1.41), encoded by NZ_CP089331_1_1908.
- L-Glutamate 5-phosphate + H+ + Nicotinamide adenine dinucleotide - reduced => L-Glutamate 5-semialdehyde + Nicotinamide adenine dinucleotide + Phosphate in the cytosol. Glutamate 5 semialdehyde dehydrogenase (EC 1.2.1.41), encoded by NZ_CP089331_1_1908.
- H2O + Nicotinamide adenine dinucleotide + Succinic semialdehyde => 2 H+ + Nicotinamide adenine dinucleotide - reduced + Succinate in the cytosol. Succinate-semialdehyde dehydrogenase (NAD) (EC 1.2.1.24), no gene assigned.
- H2O + Nicotinamide adenine dinucleotide phosphate + Succinic semialdehyde => 2 H+ + Nicotinamide adenine dinucleotide phosphate - reduced + Succinate in the cytosol. Succinate-semialdehyde dehydrogenase (NADP) (EC 1.2.1.79), no gene assigned.
- 2-Oxoglutarate + Putrescine => 4-Aminobutanal + L-Glutamate in the cytosol. Putrescine Transaminase (EC 2.6.1.82), no gene assigned.
- 4-Aminobutanal + H2O + Nicotinamide adenine dinucleotide => 4-Aminobutanoate + 2 H+ + Nicotinamide adenine dinucleotide - reduced in the cytosol. Aminobutyraldehyde dehydrogenase (EC 1.2.1.3), encoded by NZ_CP089331_1_2280.
- 3 H2O + 2,3-diketo-5-methylthio-1-phosphopentane => Formate + 6 H+ + Phosphate + 2-keto-4-methylthiobutyrate in the cytosol. 2 3 diketo 5 methylthio 1 phosphopentane degradation reaction, no gene assigned.
- 3 H2O + 2 Nicotinamide adenine dinucleotide + 2,3-diketo-5-methylthio-1-phosphopentane => Formate + 4 H+ + 2 Nicotinamide adenine dinucleotide - reduced + Phosphate + 2-keto-4-methylthiobutyrate in the cytosol. 2,3-diketo-5-methylthio-1-phosphopentane degradation reaction, no gene assigned.
- L-Arginine + H+ => Agmatine + CO2 in the periplasm. Arginine decarboxylase (EC 4.1.1.19), no gene assigned.
- 2 ATP + L-Glutamine + H2O + Bicarbonate => 2 ADP + Carbamoyl phosphate + L-Glutamate + 2 H+ + Phosphate in the cytosol. Carbamoyl-phosphate synthase (glutamine-hydrolysing) (EC 6.3.5.5), encoded by NZ_CP089331_1_1555 or NZ_CP089331_1_1556 or NZ_CP089331_1_2233 or (NZ_CP089331_1_1555 and NZ_CP089331_1_1556).
- 5-Methylthio-D-ribose + ATP => ADP + H+ + 5-Methylthio-5-deoxy-D-ribose 1-phosphate in the cytosol. 5-methylthioribose kinase (EC 2.7.1.100), no gene assigned.